Annotated_Hydrocow_Kbase (AzizBenA/iABA974_SoF1_GEM): Pyrimidine metabolism
Organism: an organism or community that the file does not name
34 reactions and 27 genes.
The model file names no subsystems; reactions are grouped by the subsystem or pathway that their identifiers have in BiGG, VMH, KEGG or MetaCyc, so a group may be only a fragment of its pathway.

1. ATP:CMP phosphotransferase, EC 2.7.4.14, 2.7.4.25
   ATP + CMP + H+ <=> ADP + CDP  (cytosol)
   Genes: Annotated_genome.CDS.3941

2. ATP:CDP phosphotransferase, EC 2.7.4.6
   ATP + CDP <=> ADP + CTP  (cytosol)
   Genes: Annotated_genome.CDS.282

3. CTP aminohydrolase, EC 3.5.4.13
   H2O + CTP + H+ => NH3 + UTP  (cytosol)
   Genes: Annotated_genome.CDS.4335

4. Uridine triphosphate pyrophosphohydrolase, EC 3.6.1.19, 3.6.1.8
   H2O + UTP => PPi + 2 H+ + UMP  (cytosol)
   Genes: Annotated_genome.CDS.3053

5. Uridine 5'-monophosphate phosphohydrolase, EC 3.1.3.5
   H2O + UMP => Phosphate + Uridine  (cytosol)
   Genes: Annotated_genome.CDS.3133 or (Annotated_genome.CDS.1610 and Annotated_genome.CDS.1906)

6. ATP:UMP phosphotransferase, EC 2.7.4.14, 2.7.4.4, 2.7.4.22
   ATP + H+ + UMP <=> ADP + UDP  (cytosol)
   Genes: Annotated_genome.CDS.3236

7. UTP:L-glutamine amido-ligase (ADP-forming), EC 6.3.4.2
   H2O + ATP + L-Glutamine + UTP => ADP + Phosphate + L-Glutamate + CTP + 2 H+  (cytosol)
   Genes: Annotated_genome.CDS.3195

8. CTP diphosphohydrolase (diphosphate-forming), EC 3.6.1.8, 3.6.1.65, 3.6.1.-
   H2O + CTP => PPi + CMP + 2 H+  (cytosol)
   Genes: Annotated_genome.CDS.3053

9. 2'-Deoxyuridine 5'-triphosphate:oxydized-thioredoxin 2'-oxidoreductase, EC 1.17.4.2
   CTP + trdrd => H2O + dCTP + trdox  (cytosol)

10. ATP:dCDP phosphotransferase, EC 2.7.4.6
   ATP + dCDP <=> ADP + dCTP  (cytosol)
   Genes: Annotated_genome.CDS.282

11. dCTP aminohydrolase, EC 3.5.4.13
   H2O + H+ + dCTP => NH3 + dUTP  (cytosol)
   Genes: Annotated_genome.CDS.4335

12. ATP:dUDP phosphotransferase, EC 2.7.4.6
   ATP + dUDP <=> ADP + dUTP  (cytosol)
   Genes: Annotated_genome.CDS.282

13. dUTP nucleotidohydrolase, EC 3.6.1.23, 3.6.1.19
   H2O + dUTP => PPi + 2 H+ + dUMP  (cytosol)
   Genes: Annotated_genome.CDS.4365

14. ATP:dUMP phosphotransferase, EC 2.7.4.4, 2.7.4.9
   ATP + H+ + dUMP <=> ADP + dUDP  (cytosol)
   Genes: Annotated_genome.CDS.3149

15. 2'-Deoxyuridine 5'-monophosphate phosphohydrolase, EC 3.1.3.5
   H2O + dUMP => Phosphate + Deoxyuridine  (cytosol)
   Genes: Annotated_genome.CDS.3133 or (Annotated_genome.CDS.1610 and Annotated_genome.CDS.1906)

16. 5,10-Methylenetetrahydrofolate:dUMP C-methyltransferase, EC 2.1.1.45
   5-10-Methylenetetrahydrofolate + dUMP => dTMP + Dihydrofolate  (cytosol)
   Genes: Annotated_genome.CDS.2808

17. Thymidylate 5'-phosphohydrolase, EC 3.1.3.5, 3.1.3.35
   H2O + dTMP => Phosphate + Thymidine  (cytosol)
   Genes: Annotated_genome.CDS.3133 or (Annotated_genome.CDS.1610 and Annotated_genome.CDS.1906)

18. ATP:dTMP phosphotransferase, EC 2.7.4.13, 2.7.4.12, 2.7.4.9
   ATP + H+ + dTMP <=> ADP + dTDP  (cytosol)
   Genes: Annotated_genome.CDS.3149

19. ATP:dTDP phosphotransferase, EC 2.7.4.6
   ATP + dTDP <=> ADP + TTP  (cytosol)
   Genes: Annotated_genome.CDS.282

20. NADPH:oxidized-thioredoxin oxidoreductase, EC 1.6.4.5, 1.8.1.9
   NADPH + H+ + trdox <=> NADP + trdrd  (cytosol)
   Genes: Annotated_genome.CDS.2993 and Annotated_genome.CDS.2073

21. UTP:ammonia ligase(ADP-forming), EC 6.3.4.2
   ATP + NH3 + UTP => ADP + Phosphate + CTP + 2 H+  (cytosol)
   Genes: Annotated_genome.CDS.3195

22. ATP:UDP phosphotransferase, EC 2.7.4.6
   ATP + UDP <=> ADP + UTP  (cytosol)
   Genes: Annotated_genome.CDS.282

23. ATP:2'-deoxy-5-hydroxymethylcytidine-5'-diphosphate phosphotransferase, EC 2.7.4.6
   ATP + 2'-Deoxy-5-hydroxymethylcytidine-5'-diphosphate => ADP + 2'-Deoxy-5-hydroxymethylcytidine-5'-triphosphate  (cytosol)
   Genes: Annotated_genome.CDS.282

24. ATP:dCMP phosphotransferase, EC 2.7.4.14, 2.7.4.25
   ATP + H+ + dCMP <=> ADP + dCDP  (cytosol)
   Genes: Annotated_genome.CDS.3941

25. 2'-Deoxycytidine 5'-monophosphate phosphohydrolase, EC 3.1.3.5, 3.1.3.-
   H2O + dCMP => Phosphate + Deoxycytidine  (cytosol)
   Genes: Annotated_genome.CDS.3133 or (Annotated_genome.CDS.1610 and Annotated_genome.CDS.1906)

26. Cytosine aminohydrolase, EC 3.5.4.1
   H2O + H+ + Cytosine => NH3 + Uracil  (cytosol)
   Genes: Annotated_genome.CDS.2267 and Annotated_genome.CDS.370 and Annotated_genome.CDS.371

27. Orotidine-5'-phosphate:diphosphate phospho-alpha-D-ribosyl-transferase, EC 2.4.2.10
   PRPP + Orotate => PPi + H+ + Orotidylic acid  (cytosol)
   Genes: Annotated_genome.CDS.505

28. orotidine-5'-phosphate carboxy-lyase (UMP-forming), EC 4.1.1.23
   H+ + Orotidylic acid => CO2 + UMP  (cytosol)
   Genes: Annotated_genome.CDS.1186

29. (S)-Dihydroorotate amidohydrolase, EC 3.5.2.3
   H2O + S-Dihydroorotate <=> H+ + N-Carbamoyl-L-aspartate  (cytosol)
   Genes: Annotated_genome.CDS.2677 and Annotated_genome.CDS.1778 and Annotated_genome.CDS.1253

30. Cytidine-5'-monophosphate phosphohydrolase, EC 3.1.3.5, 3.1.3.91
   H2O + CMP => Phosphate + Cytidine  (cytosol)
   Genes: Annotated_genome.CDS.3133 or (Annotated_genome.CDS.1610 and Annotated_genome.CDS.1906)

31. 5-Methylcytosine aminohydrolase, EC 3.5.4.1
   H2O + H+ + 5-Methylcytosine => NH3 + Thymine  (cytosol)
   Genes: Annotated_genome.CDS.2267 and Annotated_genome.CDS.370 and Annotated_genome.CDS.371

32. P1,P4-bis(5'-uridyl)-tetraphosphate uridylohydrolase, EC 3.6.1.17
   H2O + UppppU => UTP + H+ + UMP  (cytosol)
   Genes: Annotated_genome.CDS.3867 and Annotated_genome.CDS.3380

33. hydrogen-carbonate:L-glutamine amido-ligase (ADP-forming, carbamate-phosphorylating), EC 6.3.5.5
   H2O + 2 ATP + L-Glutamine + H2CO3 => 2 ADP + Phosphate + L-Glutamate + 2 H+ + Carbamoylphosphate  (cytosol)
   Genes: Annotated_genome.CDS.2070 and Annotated_genome.CDS.4426

34. Carbamoyl-phosphate:L-aspartate carbamoyltransferase, EC 2.1.3.2
   L-Aspartate + Carbamoylphosphate => Phosphate + H+ + N-Carbamoyl-L-aspartate  (cytosol)
   Genes: Annotated_genome.CDS.2678

Genes: Annotated_genome.CDS.3941, Annotated_genome.CDS.282, Annotated_genome.CDS.3133, Annotated_genome.CDS.1610, Annotated_genome.CDS.1906, Annotated_genome.CDS.1186, Annotated_genome.CDS.2267, Annotated_genome.CDS.370, Annotated_genome.CDS.371, Annotated_genome.CDS.505, Annotated_genome.CDS.2677, Annotated_genome.CDS.1778, Annotated_genome.CDS.1253, Annotated_genome.CDS.3053, Annotated_genome.CDS.3195, Annotated_genome.CDS.2678, Annotated_genome.CDS.3867, Annotated_genome.CDS.3380, Annotated_genome.CDS.4335, Annotated_genome.CDS.2070, Annotated_genome.CDS.4426, Annotated_genome.CDS.3149, Annotated_genome.CDS.3236, Annotated_genome.CDS.4365, Annotated_genome.CDS.2993, Annotated_genome.CDS.2073, Annotated_genome.CDS.2808